Cardiolipin Biosynthesis CL(14:0/14:0/18:1(9Z)/24:1(11Z)) (PW008243)

Organism: Saccharomyces cerevisiae S288C
Source: YMDB

Proteins:
Probable 1-acyl-sn-glycerol-3-phosphate acyltransferase (SLC1, YDL052C, P33333); Glycerol-3-phosphate O-acyltransferase 1 (GPT1, YBL011W, P32784); Glycerol-3-phosphate O-acyltransferase 2 (GPT2, YKR067W, P36148); Lysophospholipid acyltransferase (ALE1, YOR175C, Q08548); CDP-diacylglycerol--glycerol-3-phosphate 3-phosphatidyltransferase (PGS1, YCL004W, P25578); Phosphatidate cytidylyltransferase (CDS1, YBR029C, P38221); Cardiolipin synthase (CRD1, YDL142C, Q07560); Lipase 5 (TGL5, YOR081C, Q12043); Lipase 4 (TGL4, YKR089C, P36165); Phosphatidylglycerophosphatase GEP4, mitochondrial (GEP4, YHR100C, P38812); Taz1p (N1NWI7); Cld1p (N1P9W4); Mitochondrial distribution and morphology protein 35 (MDM35, YKL053C-A, O60200); Mitochondrial distribution and morphology protein 10 (MDM10, YAL010C, P18409); Maintenance of mitochondrial morphology protein 1 (MMM1, YLL006W, P41800); Mitochondrial distribution and morphology protein 34 (MDM34, YGL219C, P53083); Phosphatidate cytidylyltransferase, mitochondrial (TAM41, YGR046W, P53230); Protein UPS1, mitochondrial (UPS1, YLR193C, Q05776); Lysophosphatidic acid:oleoyl-CoA acyltransferase 1 (LOA1, YPR139C, Q06508); Mitochondrial distribution and morphology protein 12 (MDM12, YOL009C, Q92328)

Metabolites:
Coenzyme A; Glycerol 3-phosphate; Pyrophosphate; LPA(16:0/0:0); Cytidine triphosphate; Palmityl-CoA; Dihydroxyacetone phosphate; Cytidine monophosphate; NADPH; NADP; hexadec-2-enoyl-CoA; palmitoyl-CoA; hydron; water; phosphate; PA(16:0/16:1(9Z)); CL(14:0/14:0/18:1(9Z)/24:1(11Z)); 1-MLCL(0:0/14:0/14:0/18:1(9Z)); 2-MLCL(14:0/14:0/18:1(9Z)/0:0); CDP-DG(14:0/14:0); CDP-DG(18:1(9Z)/24:1(11Z)); PA(14:0/14:0); PG(14:0/14:0); Glycerone phosphate; PGP(14:0/14:0)

Reactions of these enzymes among the pathway's metabolites:
1. PA(14:0/14:0) + hydron + Cytidine triphosphate => Pyrophosphate + CDP-DG(14:0/14:0); enzyme: Phosphatidate cytidylyltransferase (CDS1), Phosphatidate cytidylyltransferase, mitochondrial (TAM41)
2. CDP-DG(14:0/14:0) + Glycerol 3-phosphate => PGP(14:0/14:0) + hydron + Cytidine monophosphate; enzyme: CDP-diacylglycerol--glycerol-3-phosphate 3-phosphatidyltransferase (PGS1)
3. PGP(14:0/14:0) + water => phosphate + PG(14:0/14:0); enzyme: Phosphatidylglycerophosphatase GEP4, mitochondrial (GEP4)
4. PG(14:0/14:0) + CDP-DG(18:1(9Z)/24:1(11Z)) => Cytidine monophosphate + Hydrogen Ion + CL(14:0/14:0/18:1(9Z)/24:1(11Z)); enzyme: Cardiolipin synthase (CRD1)
5. CL(14:0/14:0/18:1(9Z)/24:1(11Z)) => 1-MLCL(0:0/14:0/14:0/18:1(9Z)); enzyme: Cld1p (N1P9W4)
6. 2-MLCL(14:0/14:0/18:1(9Z)/0:0) => CL(14:0/14:0/18:1(9Z)/24:1(11Z)); enzyme: Taz1p (N1NWI7)